One subsystem of B_xylanisolvens (behzadk/ParaGEM), a genome-scale metabolic model of an organism or community that the file does not name: 6 reactions and 7 genes.
The model file names no subsystems; reactions are grouped by the subsystem or pathway that their identifiers have in BiGG, VMH, KEGG or MetaCyc, so a group may be only a fragment of its pathway.

1. Nicotinate-mononucleotide adenylyltransferase, EC 6.3.5.1
   ATP + Deamino-NAD+ + L-Glutamine + H2O => AMP + L-Glutamate + H+ + NAD+ + Diphosphate  (cytosol)
   Genes: EIY87508_1

2. Nicotinamide ribonucleotide phosphohydrolase, EC 3.1.3.5
   H2O + NMN => Phosphate + N Ribosylnicotinamide C11H15N2O5  (cytosol)
   Genes: EIY84164_1 or EIY84165_1 or EIY86844_1 or EIY88247_1

3. Purine nucleoside phosphorylase, EC 2.4.2.1
   Phosphate + N Ribosylnicotinamide C11H15N2O5 <=> H+ + Nicotinamide + Alpha-D-Ribose 1-phosphate  (cytosol)
   Genes: EIY83860_1 or EIY87635_1

4. Nucleotide phosphatase, EC 2.4.2.1
   H+ + Nicotinate + Alpha-D-Ribose 1-phosphate => Phosphate + Nicotinate D-ribonucleoside  (cytosol)
   Genes: EIY83860_1

5. Nicotinate D-ribonucleotide synthase (ATP), EC 2.7.1.173
   ATP + Nicotinate D-ribonucleoside => ADP + H+ + Nicotinate D-ribonucleotide  (cytosol)
   Genes: EIY84164_1 or EIY84165_1 or EIY86844_1

6. 5'-nucleotidase, EC 3.1.3.5
   H2O + Nicotinate D-ribonucleotide => Phosphate + Nicotinate D-ribonucleoside  (cytosol)
   Genes: EIY88247_1

Subsystem: NAD Metabolism